# Phosphotransferase system (PTS) - Xylella fastidiosa MUL0034
KEGG pathway xfl02060
Organism: Xylella fastidiosa MUL0034 (Prokaryotes > Bacteria > other Gammaproteobacteria > Xylella)
Projected from a reference pathway through KEGG orthologs, so not all of it need apply to this organism.
Only part of this genome's gene assignments is listed here.
Class: Environmental Information Processing > Membrane transport

Interactions and regulation (reference wiring, genes placed by orthology)
* D-Mannose is linked to P303_03075 [manXa] (relation type not given).
* P303_03075 [manXa] is linked to D-Mannose 6-phosphate (relation type not given).

Genes
* P303_03075: PTS system sugar transporter subunit IIA [K02793; EC 2.7.1.191]
* P303_03065: phosphoenolpyruvate-protein phosphotransferase [K08483; EC 2.7.3.9]
